AGORA2 Staphylococcus epidermidis NIHLM037: Terpenoid backbone biosynthesis
Organism: Staphylococcus epidermidis NIHLM037
10 reactions and 10 genes.

- 2-trans,6-trans,10-trans-geranylgeranyl diphosphate(3-) + Isopentenyl diphosphate -> all-trans-Pentaprenyl diphosphate + Diphosphate in the cytosol. geranylgeranyltranstransferase (EC 2.5.1.81), encoded by HMPREF9984_RS06665 or HMPREF9984_RS06655.
- Isopentenyl diphosphate + all-trans-Pentaprenyl diphosphate -> all-trans-Hexaprenyl diphosphate + Diphosphate in the cytosol. trans-pentaprenyltranstransferase (EC 2.5.1.90), encoded by HMPREF9984_RS06665 or HMPREF9984_RS06655.
- all-trans-Hexaprenyl diphosphate + Isopentenyl diphosphate -> all-trans-Heptaprenyl diphosphate + Diphosphate in the cytosol. trans-hexaprenyltranstransferase (EC 2.5.1.30), encoded by HMPREF9984_RS06665 and HMPREF9984_RS06655.
- all-trans-Heptaprenyl diphosphate + Isopentenyl diphosphate -> all-trans-Octaprenyl diphosphate + Diphosphate in the cytosol. all-trans-Heptaprenyltransferase (EC 2.5.1.90), no gene assigned.
- Dimethylallyl diphosphate + Leachianone G <-> Diphosphate + Sophoraflavanone G in the cytosol. dimethylallyl-diphosphate:leachianone-G 2-dimethylallyltransferase, encoded by HMPREF9984_RS09570.
- 2-C-methyl-D-erythritol 4-phosphate + CTP + proton -> 4-(cytidine 5-diphospho)-2-C-methyl-D-erythritol + Diphosphate in the cytosol. 2-C-methyl-D-erythritol 4-phosphate cytidylyltransferase (EC 2.7.7.60), encoded by WP_002491432.1 or HMPREF9984_RS01635.
- 4-(cytidine 5-diphospho)-2-C-methyl-D-erythritol + ATP -> 2-phospho-4-(cytidine 5-diphospho)-2-C-methyl-D-erythritol + ADP + proton in the cytosol. 4-(cytidine 5-diphospho)-2-C-methyl-D-erythritol kinase (EC 2.7.1.148), encoded by HMPREF9984_RS00670.
- Dimethylallyl diphosphate + Naringenin <-> Flavaprenin + Diphosphate in the cytosol. dimethylallyl-diphosphate:naringenin 8-dimethylallyltransferase, encoded by HMPREF9984_RS08210 or WP_002486594.1.
- Water + O2 + Prenyl-L-cysteine -> L-cysteine + Hydrogen peroxide + Prenal in the cytosol. S-prenyl-L-cysteine:oxygen oxidoreductase, encoded by WP_002490983.1 or WP_002491330.1.
- Farnesyl diphosphate + 4 Isopentenyl diphosphate -> all-trans-Heptaprenyl diphosphate + 4 Diphosphate in the cytosol. prenyl transferase (EC 2.5.1.30), no gene assigned.

Genes: HMPREF9984_RS00670, HMPREF9984_RS06665, HMPREF9984_RS06655, HMPREF9984_RS09570, WP_002491432.1, HMPREF9984_RS01635, HMPREF9984_RS08210, WP_002486594.1, WP_002490983.1, WP_002491330.1